Pathway: 2-Oxocarboxylic acid metabolism - Cyprinus carpio (common carp)
KEGG pathway ccar01210
Organism: Cyprinus carpio (common carp) (Eukaryotes > Animals > Fishes > Cypriniformes)
Derived from the reference map by orthology, which does not show that the pathway is active here.
Class: Pathway map

Citrate cycle, first carbon oxidation, oxaloacetate => 2-oxoglutarate (module M00010, complete in this genome):
1) Oxaloacetate + Acetyl-CoA => Citrate. Citrate + CoA <=> Acetyl-CoA + H2O + Oxaloacetate (R00351, EC 2.3.3.1). Catalysed by citrate synthase: 109048128, cs (109048132).
2) Citrate => Isocitrate. Citrate <=> cis-Aconitate + H2O (R01325, EC 4.2.1.3). Catalysed by aconitate hydratase: aco2 (109048926), aco1 (109091325), 122133908. Then: Isocitrate <=> cis-Aconitate + H2O (R01900, EC 4.2.1.3). Catalysed by aconitate hydratase: aco2, aco1, 122133908. Alternatively: Citrate <=> Isocitrate (R01324, EC 4.2.1.3). Catalysed by aconitate hydratase: aco2, aco1, 122133908.
3) Isocitrate => 2-Oxoglutarate. Isocitrate + NADP+ <=> Oxalosuccinate + NADPH + H+ (R01899, EC 1.1.1.42). Catalysed by isocitrate dehydrogenase: idh1 (109048235), idh2 (109063929), 109066157, 109067623. Then: Oxalosuccinate <=> 2-Oxoglutarate + CO2 (R00268, EC 1.1.1.42). Catalysed by isocitrate dehydrogenase: idh1, idh2, 109066157, 109067623. Alternatively: Isocitrate + NADP+ <=> 2-Oxoglutarate + CO2 + NADPH + H+ (R00267, EC 1.1.1.42). Catalysed by isocitrate dehydrogenase: idh1, idh2, 109066157, 109067623. Alternatively: Isocitrate + NAD+ <=> 2-Oxoglutarate + CO2 + NADH + H+ (R00709, EC 1.1.1.41). Catalysed by isocitrate dehydrogenase (NAD+): 109046286, idh3b (109081442), idh3g (109083286), 109088165, 109104289, idh3a (122135609), 122142522.

Further reactions:
3-Methyl-2-oxobutanoic acid <=> L-Valine. L-Valine + 2-Oxoglutarate <=> 3-Methyl-2-oxobutanoic acid + L-Glutamate (R01214, EC 2.6.1.42). Catalysed by branched-chain amino acid aminotransferase: 109064392, 109066963, bcat1 (109072400), 109077450.
(S)-3-Methyl-2-oxopentanoic acid <=> L-Isoleucine. L-Isoleucine + 2-Oxoglutarate <=> (S)-3-Methyl-2-oxopentanoic acid + L-Glutamate (R02199, EC 2.6.1.42). Catalysed by branched-chain amino acid aminotransferase: 109064392, 109066963, bcat1, 109077450.
L-Glutamate => N-Acetyl-L-glutamate. Acetyl-CoA + L-Glutamate <=> CoA + N-Acetyl-L-glutamate (R00259, EC 2.3.1.1). Catalysed by N-acetylglutamate synthase: nags (109062590), 109105522, nags (122136584).
N-Acetylornithine => L-Ornithine. N-Acetylornithine + H2O <=> Acetate + L-Ornithine (R00669, EC 3.5.1.14). Catalysed by aminoacylase: 109047323, 122134048.
2-Oxoglutarate <=> L-Glutamate. L-Alanine + 2-Oxoglutarate <=> Pyruvate + L-Glutamate (R00258, EC 2.6.1.2). Catalysed by alanine transaminase: si:ch211-217a12.1 (109051764), 109056297, 109056298, 109069447, 109071345, gpt (109093787), gptl (109112940).
Links 2-Oxoglutarate + L-Phenylalanine and L-Glutamate + Phenylpyruvate. L-Phenylalanine + 2-Oxoglutarate <=> Phenylpyruvate + L-Glutamate (R00694, EC 2.6.1.1). Catalysed by aspartate aminotransferase, cytoplasmic: 109060878, 109069838, got1 (109077416), got1l1 (109104602); aspartate aminotransferase, mitochondrial: 109094318, got2a (109110584), 122140433, 122145669.
Links 2-Oxoglutarate + L-Tyrosine and L-Glutamate + 3-(4-Hydroxyphenyl)pyruvate. L-Tyrosine + 2-Oxoglutarate <=> 3-(4-Hydroxyphenyl)pyruvate + L-Glutamate (R00734, EC 2.6.1.1). Catalysed by aspartate aminotransferase, cytoplasmic: 109060878, 109069838, got1, got1l1; aspartate aminotransferase, mitochondrial: 109094318, got2a, 122140433, 122145669.
2-Oxoglutarate => Succinyl-CoA. 2-Oxoglutarate + CoA + NAD+ <=> Succinyl-CoA + CO2 + NADH + H+ (R08549, EC 1.2.1.105). Catalysed by 2-oxoglutarate dehydrogenase E1 component: ogdhb (109058983), ogdhl (109083328), 109097361, 109107205, 109107634; dihydrolipoyl dehydrogenase: 109068193, dldh (109079692); 2-oxoglutarate dehydrogenase E2 component (dihydrolipoamide succinyltransferase): dlst (109077988), 122140210.
2-Oxoadipate => Glutaryl-CoA. 2-Oxoadipate + CoA + NAD+ <=> Glutaryl-CoA + CO2 + NADH + H+ (R01933, EC 1.2.1.-). Catalysed by dihydrolipoyl dehydrogenase: 109068193, dldh; 2-oxoglutarate dehydrogenase E2 component (dihydrolipoamide succinyltransferase): dlst, 122140210; 2-oxoadipate dehydrogenase E1 component: dhtkd1 (109053636), 109086702.
2-Oxoadipate <=> L-2-Aminoadipate. L-2-Aminoadipate + 2-Oxoglutarate <=> 2-Oxoadipate + L-Glutamate (R01939, EC 2.6.1.39). Catalysed by kynurenine/2-aminoadipate aminotransferase: aadat (109055696).
Pyruvate => Acetyl-CoA. Pyruvate + CoA + NAD+ <=> Acetyl-CoA + CO2 + NADH + H+ (R00209, EC 1.2.1.104). Catalysed by pyruvate dehydrogenase E1 component subunit alpha: pdha1a (109062383), pdha1b (109090261), 122143707; pyruvate dehydrogenase E1 component subunit beta: pdhb (109054509), pdhb (109076924); dihydrolipoyl dehydrogenase: 109068193, dldh; pyruvate dehydrogenase E2 component (dihydrolipoyllysine-residue acetyltransferase): dlat (109079646), 109082732.
3-Methyl-2-oxobutanoic acid => 2-Methylpropanoyl-CoA. 3-Methyl-2-oxobutanoic acid + CoA + NAD+ <=> 2-Methylpropanoyl-CoA + CO2 + NADH + H+ (R01210, EC 1.2.1.25). Catalysed by 2-oxoisovalerate dehydrogenase E1 component subunit alpha: 109110630, bckdha (109110632); 2-oxoisovalerate dehydrogenase E1 component subunit beta: bckdhb (109048510), 109109094; dihydrolipoyl dehydrogenase: 109068193, dldh; 2-oxoisovalerate dehydrogenase E2 component (dihydrolipoyl transacylase): 109047513, 109047615, dbt (122141416).
2-Oxobutanoate <=> (S)-2-Aminobutanoate. (S)-2-Aminobutanoate + 2-Oxoglutarate <=> 2-Oxobutanoate + L-Glutamate (R10991, EC 2.6.1.42). Catalysed by branched-chain amino acid aminotransferase: 109064392, 109066963, bcat1, 109077450.
2-Oxobutanoate <=> (S)-2-Aminobutanoate. L-Alanine + 2-Oxobutanoate <=> Pyruvate + (S)-2-Aminobutanoate (R10992, EC 2.6.1.44). Catalysed by alanine-glyoxylate transaminase / (R)-3-amino-2-methylpropionate-pyruvate transaminase: agxt2 (109069820).
(S)-3-Methyl-2-oxopentanoic acid => (S)-2-Methylbutanoyl-CoA. (S)-3-Methyl-2-oxopentanoic acid + CoA + NAD+ <=> (S)-2-Methylbutanoyl-CoA + CO2 + NADH + H+ (R03171, EC 1.2.1.25). Catalysed by 2-oxoisovalerate dehydrogenase E1 component subunit alpha: 109110630, bckdha; 2-oxoisovalerate dehydrogenase E1 component subunit beta: bckdhb, 109109094; dihydrolipoyl dehydrogenase: 109068193, dldh; 2-oxoisovalerate dehydrogenase E2 component (dihydrolipoyl transacylase): 109047513, 109047615, dbt.
Oxaloacetate <=> L-Aspartate. L-Aspartate + 2-Oxoglutarate <=> Oxaloacetate + L-Glutamate (R00355, EC 2.6.1.1). Catalysed by aspartate aminotransferase, cytoplasmic: 109060878, 109069838, got1, got1l1; aspartate aminotransferase, mitochondrial: 109094318, got2a, 122140433, 122145669.
4-Methyl-2-oxopentanoate <=> L-Leucine. L-Leucine + 2-Oxoglutarate <=> 4-Methyl-2-oxopentanoate + L-Glutamate (R01090, EC 2.6.1.42). Catalysed by branched-chain amino acid aminotransferase: 109064392, 109066963, bcat1, 109077450.
4-Methyl-2-oxopentanoate => 3-Methylbutanoyl-CoA. 4-Methyl-2-oxopentanoate + CoA + NAD+ <=> 3-Methylbutanoyl-CoA + CO2 + NADH + H+ (R01651, EC 1.2.1.25). Catalysed by 2-oxoisovalerate dehydrogenase E1 component subunit alpha: 109110630, bckdha; 2-oxoisovalerate dehydrogenase E1 component subunit beta: bckdhb, 109109094; dihydrolipoyl dehydrogenase: 109068193, dldh; 2-oxoisovalerate dehydrogenase E2 component (dihydrolipoyl transacylase): 109047513, 109047615, dbt.
L-Alanine <=> Pyruvate. L-Alanine + Glyoxylate <=> Pyruvate + Glycine (R00369, EC 2.6.1.44). Catalysed by alanine-glyoxylate transaminase / (R)-3-amino-2-methylpropionate-pyruvate transaminase: agxt2; alanine-glyoxylate transaminase / serine-glyoxylate transaminase / serine-pyruvate transaminase: 109064890, agxtb (109064899), 109065221, agxta (109109756).
Links 2-Oxo-5-methylthiopentanoic acid and Homomethionine. 2-Oxo-5-methylthiopentanoic acid + L-Amino acid <=> Homomethionine + 2-Oxo acid (R08622, EC 2.6.1.-). Catalysed by branched-chain amino acid aminotransferase: 109064392, 109066963, bcat1, 109077450.
Links 2-Oxo-6-methylthiohexanoic acid and Dihomomethionine. 2-Oxo-6-methylthiohexanoic acid + L-Amino acid <=> Dihomomethionine + 2-Oxo acid (R08626, EC 2.6.1.-). Catalysed by branched-chain amino acid aminotransferase: 109064392, 109066963, bcat1, 109077450.

Modules complete in this genome:
Lysine degradation, lysine => saccharopine => acetoacetyl-CoA (M00032)
Citrate cycle, first carbon oxidation, oxaloacetate => 2-oxoglutarate (M00010)
Citrate cycle, second carbon oxidation, 2-oxoglutarate => oxaloacetate (M00011)
Pyruvate oxidation, pyruvate => acetyl-CoA (M00307)
